Dioxin degradation in Bordetella bronchiseptica (strain MO149)
Subsystem of Path2Models BMID000000142298, a genome-scale metabolic model of Bordetella bronchiseptica (strain MO149). It holds 5 reactions and 4 genes.
The model assigns no subsystems; reactions are grouped by the KEGG pathway of their KEGG reaction, so a group may be only a fragment of its pathway. Arrows are two-way because the pipeline did not curate directions.

1. biphenyl,NADH2:oxygen oxidoreductase (2,3-hydroxylating), EC 1.14.12.18
   H(+) + NADH(2-) + biphenyl + dioxygen <=> (1S,2R)-3-phenylcyclohexa-3,5-diene-1,2-diol + NAD(+)  (intracellular)
   Genes: BN115_0263 or BN115_0264 or BN115_1540
   KEGG R05263

2. biphenyl,NADH:oxygen oxidoreductase (2,3-hydroxylating), EC 1.14.12.18
   H(+) + biphenyl + dioxygen + NADPH <=> (1S,2R)-3-phenylcyclohexa-3,5-diene-1,2-diol + NADP(+)  (intracellular)
   Genes: BN115_0263 or BN115_0264 or BN115_1540
   KEGG R05264

3. R05262, EC 1.14.12.18
   H(+) + dioxygen + NADPH + 4-chlorobiphenyl <=> NADP(+) + (1S,2R)-3-(4-chlorophenyl)cyclohexa-3,5-diene-1,2-diol  (intracellular)
   Genes: BN115_0263 or BN115_0264 or BN115_1540
   KEGG R05262

4. biphenyl,NADH:oxygen oxidoreductase (2,3-hydroxylating), EC 1.14.12.18
   H(+) + NADH(2-) + dioxygen + 4-chlorobiphenyl <=> (1S,2R)-3-(4-chlorophenyl)cyclohexa-3,5-diene-1,2-diol + NAD(+)  (intracellular)
   Genes: BN115_0263 or BN115_0264 or BN115_1540
   KEGG R05261

5. R03966, EC 5.3.2.-, 5.3.2.6
   (3E)-2-oxohex-3-enedioate <=> (3E)-2-oxohex-3-enedioate  (intracellular)
   Genes: BN115_0240
   KEGG R03966